Ascorbate and aldarate metabolism in Escherichia coli str. K-12 substr. MDS42
Subsystem of Path2Models BMID000000142390, a genome-scale metabolic model of Escherichia coli str. K-12 substr. MDS42. It holds 14 reactions and 18 genes.
The model assigns no subsystems; reactions are grouped by the KEGG pathway of their KEGG reaction, so a group may be only a fragment of its pathway. Arrows are two-way because the pipeline did not curate directions.

1. L-ribulose-5-phosphate 4-epimerase, EC 5.1.3.4
   D-xylulose 5-phosphate(2-) <=> L-ribulose 5-phosphate(2-)  (intracellular)
   Genes: ECMDS42_0054 or ECMDS42_3020 or ECMDS42_3640
   KEGG R05850

2. L-ribulose-5-phosphate 3-epimerase, EC 5.-.-.-, 5.1.3.1, 5.1.3.22
   L-xylulose 5-phosphate(2-) <=> L-ribulose 5-phosphate(2-)  (intracellular)
   Genes: ECMDS42_3019 or ECMDS42_3639
   KEGG R03244

3. 3-Dehydro-L-gulonate:NADP+ 2-oxidoreductase, EC 1.1.1.130
   H(+) + NADPH + 2,3-diketogulonate <=> NADP(+) + 3-dehydro-L-gulonate  (intracellular)
   Genes: ECMDS42_3012
   KEGG R02639

4. ATP:3-dehydro-L-gulonate 6-phosphotransferase, EC 2.7.1.53
   H(+) + 3-dehydro-L-gulonate 6-phosphate + ADP <=> ATP + 3-dehydro-L-gulonate  (intracellular)
   Genes: ECMDS42_3017
   KEGG R07127

5. 3-Dehydro-L-gulonate:NAD+ 2-oxidoreductase, EC 1.1.1.130
   H(+) + NADH(2-) + 2,3-diketogulonate <=> 3-dehydro-L-gulonate + NAD(+)  (intracellular)
   Genes: ECMDS42_3012
   KEGG R02637

6. UDP-glucose:NAD+ 6-oxidoreductase, EC 1.1.1.22
   H2O + UDP-D-glucose(2-) + 2 NAD(+) <=> 3 H(+) + 2 NADH(2-) + UDP-alpha-D-glucuronate(3-)  (intracellular)
   Genes: ECMDS42_1642
   KEGG R00286

7. R07671, EC 2.7.1.69
   ascorbate + Protein N(pi)-phospho-L-histidine <=> Protein histidine + L-ascorbate-6-phosphate  (intracellular)
   Genes: ECMDS42_0120 or ECMDS42_3635 or ECMDS42_3636 or ECMDS42_3637
   KEGG R07671

8. R07677, EC 3.1.1.-
   H2O + L-ascorbate-6-phosphate <=> H(+) + 3-dehydro-L-gulonate 6-phosphate  (intracellular)
   Genes: ECMDS42_3634
   KEGG R07677

9. 3-dehydro-L-gulonate-6-phosphate carboxy-lyase, EC 4.1.1.85
   H(+) + 3-dehydro-L-gulonate 6-phosphate <=> L-xylulose 5-phosphate(2-) + CO(2)  (intracellular)
   Genes: ECMDS42_3018 or ECMDS42_3638
   KEGG R07125

10. R03277, EC 4.1.2.20
   pyruvate + 2-hydroxy-3-oxopropanoate <=> 2-dehydro-3-deoxy-D-glucarate(2-)  (intracellular)
   Genes: ECMDS42_2593
   KEGG R03277

11. D-glucarate hydro-lyase, EC 4.2.1.40
   H2O + 2-dehydro-3-deoxy-D-glucarate(2-) <=> D-glucarate  (intracellular)
   Genes: ECMDS42_2291
   KEGG R08056

12. D-Glucarate hydro-lyase, EC 4.2.1.40
   H2O + 5-dehydro-4-deoxy-D-glucarate(2-) <=> D-glucarate  (intracellular)
   Genes: ECMDS42_2291
   KEGG R02752

13. 5-Dehydro-4-deoxy-D-glucarate tartronate-semialdehyde-lyase, EC 4.1.2.20
   pyruvate + 2-hydroxy-3-oxopropanoate <=> 5-dehydro-4-deoxy-D-glucarate(2-)  (intracellular)
   Genes: ECMDS42_2593
   KEGG R02754

14. galactarate hydro-lyase (5-dehydro-4-deoxy-D-glucarate-forming), EC 4.2.1.42
   H2O + 5-dehydro-4-deoxy-D-glucarate(2-) <=> D-galactarate  (intracellular)
   Genes: ECMDS42_2595
   KEGG R05608

Genes: ECMDS42_3018, ECMDS42_3638, ECMDS42_3017, ECMDS42_0054, ECMDS42_3020, ECMDS42_3640, ECMDS42_3019, ECMDS42_3639, ECMDS42_1642, ECMDS42_3012, ECMDS42_0120, ECMDS42_3635, ECMDS42_3636, ECMDS42_3637, ECMDS42_3634, ECMDS42_2593, ECMDS42_2291, ECMDS42_2595